Metabolic pathways - Bacillus vallismortis (part 4 of 7)
KEGG pathway bvm01100
Organism: Bacillus vallismortis (Prokaryotes > Bacteria > Bacilli > Bacillus)
Genes are placed on KEGG's reference pathway by orthology. The organism may not use every step.

[beta-Oxidation (module M00087, partly present)]
27) (S)-3-Hydroxybutanoyl-CoA <=> Acetoacetyl-CoA. (S)-3-Hydroxybutanoyl-CoA + NAD+ <=> Acetoacetyl-CoA + NADH + H+ (R01975, EC 1.1.1.35). Catalysed by 3-hydroxyacyl-CoA dehydrogenase: B9C48_15295.
28) Acetoacetyl-CoA <=> Acetyl-CoA. 2 Acetyl-CoA <=> CoA + Acetoacetyl-CoA (R00238, EC 2.3.1.16, 2.3.1.9). Catalysed by acetyl-CoA C-acetyltransferase: B9C48_05280, B9C48_11420; acetyl-CoA acyltransferase: B9C48_15290.

[Heme biosynthesis, plants and bacteria, glutamate => heme (module M00121, partly present)]
1) L-Glutamate <=> L-Glutamyl-tRNA(Glu). tRNA(Glu) + L-Glutamate + ATP <=> L-Glutamyl-tRNA(Glu) + Diphosphate + AMP (R05578, EC 6.1.1.24). Catalysed by nondiscriminating glutamyl-tRNA synthetase: B9C48_00610.
2) L-Glutamyl-tRNA(Glu) <=> (S)-4-Amino-5-oxopentanoate. Reaction R04109 (B9C48_12900), as in step 1 of module M00926.
3) (S)-4-Amino-5-oxopentanoate <=> 5-Aminolevulinate. Reaction R02272 (B9C48_04360, B9C48_12875), as in step 2 of module M00926.
4) 5-Aminolevulinate <=> Porphobilinogen. Reaction R00036 (B9C48_12880), as in step 3 of module M00926.
5) Porphobilinogen <=> Hydroxymethylbilane. Reaction R00084 (B9C48_12890), as in step 4 of module M00926.
6) Hydroxymethylbilane <=> Uroporphyrinogen III. Reaction R03165 (B9C48_06170, B9C48_12885, B9C48_01770), as in step 5 of module M00926.
7) Uroporphyrinogen III <=> Coproporphyrinogen III. Reaction R03197 (B9C48_05180), as in step 6 of module M00926.
8) Coproporphyrinogen III <=> Protoporphyrinogen IX. Coproporphyrinogen III + 2 S-Adenosyl-L-methionine <=> Protoporphyrinogen IX + 2 CO2 + 2 L-Methionine + 2 5'-Deoxyadenosine (R06895, EC 1.3.98.3). Catalysed by oxygen-independent coproporphyrinogen III oxidase: B9C48_05015, B9C48_12090.
9) Protoporphyrinogen IX <=> Protoporphyrin. Protoporphyrinogen IX + 3 Oxygen <=> Protoporphyrin + 3 Hydrogen peroxide (R03222, EC 1.3.3.4). Catalysed by protoporphyrinogen/coproporphyrinogen III oxidase: B9C48_05190.
10) Protoporphyrin <=> Heme. Protoporphyrin + Fe2+ <=> Heme + 2 H+ (R00310, EC 4.98.1.1). Catalysed by protoporphyrin/coproporphyrin ferrochelatase: B9C48_05185.

[Lysine biosynthesis, succinyl-DAP pathway, aspartate => lysine (module M00016, partly present)]
1) L-Aspartate <=> 4-Phospho-L-aspartate. Reaction R00480 (B9C48_02035, B9C48_08470, B9C48_13055), as in step 1 of module M00525.
2) 4-Phospho-L-aspartate <=> L-Aspartate 4-semialdehyde. Reaction R02291 (B9C48_08465), as in step 2 of module M00525.
3) L-Aspartate 4-semialdehyde <=> (2S,4S)-4-Hydroxy-2,3,4,5-tetrahydrodipicolinate. Reaction R10147 (B9C48_02825, B9C48_08475), as in step 3 of module M00525.
4) (2S,4S)-4-Hydroxy-2,3,4,5-tetrahydrodipicolinate <=> 2,3,4,5-Tetrahydrodipicolinate. Reaction R04198 (B9C48_10495), as in step 4 of module M00525. Alternatively: Reaction R04199 (B9C48_10495), as in step 4 of module M00525.
5) 2,3,4,5-Tetrahydrodipicolinate <=> N-Succinyl-2-L-amino-6-oxoheptanedioate. Reaction R04365. No gene is listed for this step.
6) N-Succinyl-2-L-amino-6-oxoheptanedioate <=> N-Succinyl-LL-2,6-diaminoheptanedioate. N-Succinyl-LL-2,6-diaminoheptanedioate + 2-Oxoglutarate <=> N-Succinyl-2-L-amino-6-oxoheptanedioate + L-Glutamate (R04475, EC 2.6.1.17). Catalysed by acetylornithine/N-succinyldiaminopimelate aminotransferase: argD.
7) N-Succinyl-LL-2,6-diaminoheptanedioate <=> LL-2,6-Diaminoheptanedioate. N-Succinyl-LL-2,6-diaminoheptanedioate + H2O <=> Succinate + LL-2,6-Diaminoheptanedioate (R02734, EC 3.5.1.18). Catalysed by succinyl-diaminopimelate desuccinylase: B9C48_13860.
8) LL-2,6-Diaminoheptanedioate <=> meso-2,6-Diaminoheptanedioate. Reaction R02735 (B9C48_14955), as in step 8 of module M00525.
9) meso-2,6-Diaminoheptanedioate <=> L-Lysine. Reaction R00451 (B9C48_10920), as in step 9 of module M00525.

[Pimeloyl-ACP biosynthesis, BioC-BioH pathway, malonyl-ACP => pimeloyl-ACP (module M00572, partly present)]
1) Malonyl-[acyl-carrier protein] <=> Malonyl-[acp] methyl ester. Reaction R09543. No gene is listed for this step.
2) Malonyl-[acp] methyl ester <=> 3-Ketoglutaryl-[acp] methyl ester. Malonyl-[acp] methyl ester + Malonyl-[acyl-carrier protein] <=> 3-Ketoglutaryl-[acp] methyl ester + CO2 + Acyl-carrier protein (R10115, EC 2.3.1.179). Catalysed by 3-oxoacyl-[acyl-carrier-protein] synthase II: B9C48_02970, B9C48_05700.
3) 3-Ketoglutaryl-[acp] methyl ester <=> 3-Hydroxyglutaryl-[acp] methyl ester. 3-Ketoglutaryl-[acp] methyl ester + NADPH + H+ <=> 3-Hydroxyglutaryl-[acp] methyl ester + NADP+ (R10116, EC 1.1.1.100). Catalysed by 3-oxoacyl-[acyl-carrier protein] reductase: B9C48_08040, fabG, B9C48_11205, B9C48_15335, B9C48_15760.
4) 3-Hydroxyglutaryl-[acp] methyl ester <=> Enoylglutaryl-[acp] methyl ester. 3-Hydroxyglutaryl-[acp] methyl ester <=> Enoylglutaryl-[acp] methyl ester + H2O (R10117, EC 4.2.1.59). Catalysed by 3-hydroxyacyl-[acyl-carrier-protein] dehydratase: B9C48_02145, B9C48_17210.
5) Enoylglutaryl-[acp] methyl ester <=> Glutaryl-[acp] methyl ester. Enoylglutaryl-[acp] methyl ester + NADPH + H+ <=> Glutaryl-[acp] methyl ester + NADP+ (R10118, EC 1.3.1.10). Catalysed by enoyl-[acyl-carrier protein] reductase I: B9C48_05895.
6) Glutaryl-[acp] methyl ester <=> 3-Ketopimeloyl-[acp] methyl ester. Glutaryl-[acp] methyl ester + Malonyl-[acyl-carrier protein] <=> 3-Ketopimeloyl-[acp] methyl ester + CO2 + Acyl-carrier protein (R10119, EC 2.3.1.179). Catalysed by 3-oxoacyl-[acyl-carrier-protein] synthase II: B9C48_02970, B9C48_05700.
7) 3-Ketopimeloyl-[acp] methyl ester <=> 3-Hydroxypimeloyl-[acp] methyl ester. 3-Ketopimeloyl-[acp] methyl ester + NADPH + H+ <=> 3-Hydroxypimeloyl-[acp] methyl ester + NADP+ (R10120, EC 1.1.1.100). Catalysed by 3-oxoacyl-[acyl-carrier protein] reductase: B9C48_08040, fabG, B9C48_11205, B9C48_15335, B9C48_15760.
8) 3-Hydroxypimeloyl-[acp] methyl ester <=> Enoylpimeloyl-[acp] methyl ester. 3-Hydroxypimeloyl-[acp] methyl ester <=> Enoylpimeloyl-[acp] methyl ester + H2O (R10121, EC 4.2.1.59). Catalysed by 3-hydroxyacyl-[acyl-carrier-protein] dehydratase: B9C48_02145, B9C48_17210.
9) Enoylpimeloyl-[acp] methyl ester <=> Pimeloyl-[acyl-carrier protein] methyl ester. Enoylpimeloyl-[acp] methyl ester + NADPH + H+ <=> Pimeloyl-[acyl-carrier protein] methyl ester + NADP+ (R10122, EC 1.3.1.10). Catalysed by enoyl-[acyl-carrier protein] reductase I: B9C48_05895.
10) Pimeloyl-[acyl-carrier protein] methyl ester <=> Pimeloyl-[acyl-carrier protein]. Reaction R09725. No gene is listed for this step.

[Tryptophan biosynthesis, chorismate => tryptophan (module M00023, partly present)]
1) Chorismate <=> Anthranilate. Chorismate + Ammonia <=> Anthranilate + Pyruvate + H2O (R00985, EC 4.1.3.27). Catalysed by anthranilate synthase component I: B9C48_10595. Alternatively: Chorismate + L-Glutamine <=> Anthranilate + Pyruvate + L-Glutamate (R00986, EC 4.1.3.27). Catalysed by anthranilate synthase component I: B9C48_10595.
2) Anthranilate <=> N-(5-Phospho-D-ribosyl)anthranilate. N-(5-Phospho-D-ribosyl)anthranilate + Diphosphate <=> Anthranilate + 5-Phospho-alpha-D-ribose 1-diphosphate (R01073, EC 2.4.2.18). Catalysed by anthranilate phosphoribosyltransferase: B9C48_10590.
3) N-(5-Phospho-D-ribosyl)anthranilate <=> 1-(2-Carboxyphenylamino)-1-deoxy-D-ribulose 5-phosphate (R03509, EC 5.3.1.24). Catalysed by phosphoribosylanthranilate isomerase: B9C48_10580.
4) 1-(2-Carboxyphenylamino)-1-deoxy-D-ribulose 5-phosphate <=> Indoleglycerol phosphate. 1-(2-Carboxyphenylamino)-1-deoxy-D-ribulose 5-phosphate <=> Indoleglycerol phosphate + CO2 + H2O (R03508, EC 4.1.1.48). Catalysed by indole-3-glycerol phosphate synthase: B9C48_10585.
5) Indoleglycerol phosphate <=> L-Tryptophan. L-Serine + Indoleglycerol phosphate <=> L-Tryptophan + D-Glyceraldehyde 3-phosphate + H2O (R02722, EC 4.2.1.20). Catalysed by tryptophan synthase alpha chain: B9C48_10570; tryptophan synthase beta chain: B9C48_10575.

[Leucine degradation, leucine => acetoacetate + acetyl-CoA (module M00036, partly present)]
1) L-Leucine <=> 4-Methyl-2-oxopentanoate. L-Leucine + 2-Oxoglutarate <=> 4-Methyl-2-oxopentanoate + L-Glutamate (R01090, EC 2.6.1.42). Catalysed by branched-chain amino acid aminotransferase: B9C48_01390, B9C48_18270.
2) 4-Methyl-2-oxopentanoate + Enzyme N6-(lipoyl)lysine => [Dihydrolipoyllysine-residue (2-methylpropanoyl)transferase] S-(3-methylbutanoyl)dihydrolipoyllysine. 4-Methyl-2-oxopentanoate + Thiamin diphosphate <=> 3-Methyl-1-hydroxybutyl-ThPP + CO2 (R07601, EC 1.2.4.4). Catalysed by 2-oxoisovalerate dehydrogenase E1 component subunit alpha: B9C48_11360; 2-oxoisovalerate dehydrogenase E1 component subunit beta: B9C48_11355. Then: 3-Methyl-1-hydroxybutyl-ThPP + Enzyme N6-(lipoyl)lysine <=> [Dihydrolipoyllysine-residue (2-methylpropanoyl)transferase] S-(3-methylbutanoyl)dihydrolipoyllysine + Thiamin diphosphate (R07602, EC 1.2.4.4). Catalysed by 2-oxoisovalerate dehydrogenase E1 component subunit alpha: B9C48_11360; 2-oxoisovalerate dehydrogenase E1 component subunit beta: B9C48_11355.
3) [Dihydrolipoyllysine-residue (2-methylpropanoyl)transferase] S-(3-methylbutanoyl)dihydrolipoyllysine <=> 3-Methylbutanoyl-CoA + Enzyme N6-(dihydrolipoyl)lysine. 3-Methylbutanoyl-CoA + Enzyme N6-(dihydrolipoyl)lysine <=> CoA + [Dihydrolipoyllysine-residue (2-methylpropanoyl)transferase] S-(3-methylbutanoyl)dihydrolipoyllysine (R04097, EC 2.3.1.168). Catalysed by 2-oxoisovalerate dehydrogenase E2 component (dihydrolipoyl transacylase): B9C48_11350.
4) Enzyme N6-(dihydrolipoyl)lysine <=> Enzyme N6-(lipoyl)lysine. Reaction R07618 (B9C48_04120, B9C48_07395, B9C48_11365), as in step 6 of module M00009.
5) From the product of step 3: 3-Methylbutanoyl-CoA <=> 3-Methylcrotonyl-CoA. Reaction R04095. No gene is listed for this step.
6) 3-Methylcrotonyl-CoA <=> 3-Methylglutaconyl-CoA. Reaction R04138. No gene is listed for this step.
7) 3-Methylglutaconyl-CoA <=> (S)-3-Hydroxy-3-methylglutaryl-CoA. Reaction R02085. No gene is listed for this step.
8) (S)-3-Hydroxy-3-methylglutaryl-CoA <=> Acetoacetate. (S)-3-Hydroxy-3-methylglutaryl-CoA <=> Acetyl-CoA + Acetoacetate (R01360, EC 4.1.3.4). Catalysed by hydroxymethylglutaryl-CoA lyase: B9C48_09365.

[Ornithine-ammonia cycle (module M00978, partly present)]
1) Ammonia <=> L-Glutamine. ATP + L-Glutamate + Ammonia <=> ADP + Orthophosphate + L-Glutamine (R00253, EC 6.3.1.2). Catalysed by glutamine synthetase: B9C48_08830.
2) L-Glutamine <=> Carbamoyl phosphate. 2 ATP + L-Glutamine + HCO3- + H2O <=> 2 ADP + Orthophosphate + L-Glutamate + Carbamoyl phosphate (R00575, EC 6.3.5.5). Catalysed by carbamoyl-phosphate synthase large subunit: B9C48_05645, B9C48_07840; carbamoyl-phosphate synthase small subunit: B9C48_05640, B9C48_07835.
3) Carbamoyl phosphate <=> L-Citrulline. Reaction R01398 (B9C48_05650), as in step 1 of module M00844.
4) L-Citrulline <=> N-(L-Arginino)succinate. Reaction R01954 (B9C48_13495), as in step 2 of module M00844.
5) N-(L-Arginino)succinate <=> L-Arginine. Reaction R01086 (B9C48_13490), as in step 3 of module M00844.
6) L-Arginine <=> CO2 + Ammonia. Reaction R13308. No gene is listed for this step.

[Glucuronate degradation, glucuronate => pyruvate + glyceraldehyde-3P (module M00061, partly present)]
1) D-Glucuronate <=> D-Fructuronate (R01482, EC 5.3.1.12). Catalysed by glucuronate isomerase: B9C48_06205.
2) D-Fructuronate <=> D-Mannonate. Reaction R02454. No gene is listed for this step.
3) D-Mannonate <=> 2-Dehydro-3-deoxy-D-gluconate. D-Mannonate <=> 2-Dehydro-3-deoxy-D-gluconate + H2O (R05606, EC 4.2.1.8). Catalysed by mannonate dehydratase: B9C48_09185.
4) 2-Dehydro-3-deoxy-D-gluconate <=> 2-Dehydro-3-deoxy-6-phospho-D-gluconate. Reaction R01541 (B9C48_09170), as in step 4 of module M00631.
5) 2-Dehydro-3-deoxy-6-phospho-D-gluconate <=> Pyruvate + D-Glyceraldehyde 3-phosphate. Reaction R05605 (B9C48_09180), as in step 5 of module M00631.

[Ketone body biosynthesis, acetyl-CoA => acetoacetate/3-hydroxybutyrate/acetone (module M00088, partly present)]
1) Acetyl-CoA <=> Acetoacetyl-CoA. Reaction R00238 (B9C48_05280, B9C48_11420, B9C48_15290), as in step 28 of module M00087.
2) Acetoacetyl-CoA + Acetyl-CoA <=> (S)-3-Hydroxy-3-methylglutaryl-CoA. Reaction R01978. No gene is listed for this step.
3) (S)-3-Hydroxy-3-methylglutaryl-CoA <=> Acetoacetate + Acetyl-CoA. Reaction R01360 (B9C48_09365), as in step 8 of module M00036.
4) Acetoacetate <=> (R)-3-Hydroxybutanoate. (R)-3-Hydroxybutanoate + NAD+ <=> Acetoacetate + NADH + H+ (R01361, EC 1.1.1.30). Catalysed by 3-hydroxybutyrate dehydrogenase: B9C48_09290, B9C48_19285.
5) From the product of step 3: Acetoacetate <=> Acetone. Acetoacetate <=> Acetone + CO2 (R01366, EC 4.1.1.4). Catalysed by acetoacetate decarboxylase: B9C48_15350.

[Adenine ribonucleotide degradation, AMP => Urate (module M00958, partly present)]
1) AMP <=> IMP. Reaction R00181. No gene is listed for this step.
2) IMP <=> Inosine. IMP + H2O <=> Inosine + Orthophosphate (R01126, EC 3.1.3.5). Catalysed by 5'-nucleotidase: B9C48_04710; 2',3'-cyclic-nucleotide 2'-phosphodiesterase / 3'-nucleotidase / 5'-nucleotidase: B9C48_03950.
3) From the substrate of step 1: AMP <=> Adenosine. AMP + H2O <=> Adenosine + Orthophosphate (R00183, EC 3.1.3.5). Catalysed by 5'-nucleotidase: B9C48_04710; 2',3'-cyclic-nucleotide 2'-phosphodiesterase / 3'-nucleotidase / 5'-nucleotidase: B9C48_03950.
4) Adenosine <=> Inosine. Adenosine + H2O <=> Inosine + Ammonia (R01560, EC 3.5.4.4). Catalysed by purine-nucleoside/S-methyl-5'-thioadenosine phosphorylase / adenosine deaminase: B9C48_07760.
5) Inosine <=> Hypoxanthine. Inosine + Orthophosphate <=> Hypoxanthine + alpha-D-Ribose 1-phosphate (R01863, EC 2.4.2.1). Catalysed by purine-nucleoside phosphorylase: B9C48_10980; purine-nucleoside phosphorylase: B9C48_09900; purine-nucleoside/S-methyl-5'-thioadenosine phosphorylase / adenosine deaminase: B9C48_07760.
6) Hypoxanthine <=> Xanthine. Reaction R01768 or R01769. No gene is listed for this step.
7) Xanthine <=> Urate. Reaction R02103 or R02107. No gene is listed for this step.

[Phenylalanine biosynthesis, chorismate => phenylpyruvate => phenylalanine (module M00024, partly present)]
1) Chorismate <=> Prephenate (R01715, EC 5.4.99.5). Catalysed by chorismate mutase: B9C48_10600; chorismate mutase: B9C48_12765; 3-deoxy-7-phosphoheptulonate synthase / chorismate mutase: B9C48_13755.
2) Prephenate <=> Phenylpyruvate. Prephenate <=> Phenylpyruvate + H2O + CO2 (R01373, EC 4.2.1.51). Catalysed by prephenate dehydratase: B9C48_12760.
3) Phenylpyruvate <=> L-Phenylalanine. L-Phenylalanine + 2-Oxoglutarate <=> Phenylpyruvate + L-Glutamate (R00694, EC 2.6.1.1, 2.6.1.9). Catalysed by aspartate aminotransferase: B9C48_10435; histidinol-phosphate aminotransferase: B9C48_10565; aspartate aminotransferase: B9C48_04890.

[Tyrosine biosynthesis, chorismate => HPP => tyrosine (module M00025, partly present)]
1) Chorismate <=> Prephenate. Reaction R01715 (B9C48_10600, B9C48_12765, B9C48_13755), as in step 1 of module M00024.
2) Prephenate <=> 3-(4-Hydroxyphenyl)pyruvate. Prephenate + NAD+ <=> 3-(4-Hydroxyphenyl)pyruvate + CO2 + NADH + H+ (R01728, EC 1.3.1.12). Catalysed by prephenate dehydrogenase: B9C48_10560.
3) 3-(4-Hydroxyphenyl)pyruvate <=> L-Tyrosine. L-Tyrosine + 2-Oxoglutarate <=> 3-(4-Hydroxyphenyl)pyruvate + L-Glutamate (R00734, EC 2.6.1.1, 2.6.1.9). Catalysed by aspartate aminotransferase: B9C48_10435; histidinol-phosphate aminotransferase: B9C48_10565; aspartate aminotransferase: B9C48_04890.

[GABA (gamma-Aminobutyrate) shunt (module M00027, partly present)]
1) L-Glutamate <=> 4-Aminobutanoate. Reaction R00261. No gene is listed for this step.
2) 4-Aminobutanoate <=> Succinate semialdehyde. 4-Aminobutanoate + 2-Oxoglutarate <=> Succinate semialdehyde + L-Glutamate (R01648, EC 2.6.1.19). Catalysed by 4-aminobutyrate aminotransferase / (S)-3-amino-2-methylpropionate transaminase / 5-aminovalerate transaminase: B9C48_02090.
3) Succinate semialdehyde <=> Succinate. Succinate semialdehyde + NAD+ + H2O <=> Succinate + NADH + H+ (R00713, EC 1.2.1.16). Catalysed by succinate-semialdehyde dehydrogenase / glutarate-semialdehyde dehydrogenase: gabD (B9C48_02095). Alternatively: Succinate semialdehyde + NADP+ + H2O <=> Succinate + NADPH + H+ (R00714, EC 1.2.1.16, 1.2.1.79). Catalysed by succinate-semialdehyde dehydrogenase / glutarate-semialdehyde dehydrogenase: gabD.

[C1-unit interconversion, prokaryotes (module M00140, partly present)]
1) Tetrahydrofolate <=> 5,10-Methylenetetrahydrofolate. 5,10-Methylenetetrahydrofolate + Glycine + H2O <=> Tetrahydrofolate + L-Serine (R00945, EC 2.1.2.1). Catalysed by glycine hydroxymethyltransferase: B9C48_17460.
2) 5,10-Methylenetetrahydrofolate <=> 5,10-Methenyltetrahydrofolate. 5,10-Methylenetetrahydrofolate + NADP+ <=> 5,10-Methenyltetrahydrofolate + NADPH (R01220, EC 1.5.1.5). Catalysed by methylenetetrahydrofolate dehydrogenase (NADP+) / methenyltetrahydrofolate cyclohydrolase: B9C48_11520.
3) 5,10-Methenyltetrahydrofolate <=> 10-Formyltetrahydrofolate. 5,10-Methenyltetrahydrofolate + H2O <=> 10-Formyltetrahydrofolate + H+ (R01655, EC 3.5.4.9). Catalysed by methylenetetrahydrofolate dehydrogenase (NADP+) / methenyltetrahydrofolate cyclohydrolase: B9C48_11520.
4) 10-Formyltetrahydrofolate <=> Tetrahydrofolate. Reaction R00943. No gene is listed for this step.

[Isoleucine biosynthesis, pyruvate => 2-oxobutanoate (module M00535, partly present)]
1) Pyruvate <=> (R)-2-Methylmalate. Reaction R07399. No gene is listed for this step.
2) (R)-2-Methylmalate <=> 2-Methylmaleate. (R)-2-Methylmalate <=> 2-Methylmaleate + H2O (R03896, EC 4.2.1.35). Catalysed by 3-isopropylmalate/(R)-2-methylmalate dehydratase large subunit: B9C48_12945; 3-isopropylmalate/(R)-2-methylmalate dehydratase small subunit: B9C48_12940.
3) 2-Methylmaleate <=> D-erythro-3-Methylmalate. 2-Methylmaleate + H2O <=> D-erythro-3-Methylmalate (R03898, EC 4.2.1.35). Catalysed by 3-isopropylmalate/(R)-2-methylmalate dehydratase large subunit: B9C48_12945; 3-isopropylmalate/(R)-2-methylmalate dehydratase small subunit: B9C48_12940.
4) D-erythro-3-Methylmalate <=> 2-Oxobutanoate. 2-Oxobutanoate + CO2 + NADH + H+ <=> D-erythro-3-Methylmalate + NAD+ (R00994, EC 1.1.1.85). Catalysed by 3-isopropylmalate dehydrogenase: B9C48_12950.

[Acylglycerol degradation (module M00098, partly present)]
1) Triacylglycerol <=> 1,2-Diacyl-sn-glycerol. Triacylglycerol + H2O <=> 1,2-Diacyl-sn-glycerol + Fatty acid (R02250, EC 3.1.1.3). Catalysed by triacylglycerol lipase: B9C48_01530.
2) 1,2-Diacyl-sn-glycerol <=> 1-Acylglycerol. 1,2-Diacyl-sn-glycerol + H2O <=> 1-Acylglycerol + Fatty acid (R02687, EC 3.1.1.3). Catalysed by triacylglycerol lipase: B9C48_01530.
3) 1-Acylglycerol <=> Glycerol. Reaction R01351. No gene is listed for this step.

[Guanine ribonucleotide degradation, GMP => Urate (module M00959, partly present)]
1) GMP <=> Guanosine. GMP + H2O <=> Guanosine + Orthophosphate (R01227, EC 3.1.3.5). Catalysed by 5'-nucleotidase: B9C48_04710; 2',3'-cyclic-nucleotide 2'-phosphodiesterase / 3'-nucleotidase / 5'-nucleotidase: B9C48_03950.
2) Guanosine <=> Guanine. Guanosine + Orthophosphate <=> Guanine + alpha-D-Ribose 1-phosphate (R02147, EC 2.4.2.1). Catalysed by purine-nucleoside phosphorylase: B9C48_10980; purine-nucleoside phosphorylase: B9C48_09900; purine-nucleoside/S-methyl-5'-thioadenosine phosphorylase / adenosine deaminase: B9C48_07760.
3) Guanine <=> Xanthine. Reaction R01676. No gene is listed for this step.
4) Xanthine <=> Urate. Reaction R02103 or R02107. No gene is listed for this step.

[CDP-Abe biosynthesis, Glc-1P => CDP-Abe (module M01030, partly present)]
1) D-Glucose 1-phosphate <=> CDP-glucose. CTP + D-Glucose 1-phosphate <=> Diphosphate + CDP-glucose (R00956, EC 2.7.7.33). Catalysed by glucose-1-phosphate cytidylyltransferase: B9C48_03705.
2) CDP-glucose <=> CDP-4-dehydro-6-deoxy-D-glucose. CDP-glucose <=> CDP-4-dehydro-6-deoxy-D-glucose + H2O (R02426, EC 4.2.1.45). Catalysed by CDP-glucose 4,6-dehydratase: B9C48_03710.
3) CDP-4-dehydro-6-deoxy-D-glucose <=> CDP-4-dehydro-3,6-dideoxy-D-glucose. Reaction R03391 or R03392. No gene is listed for this step.
4) CDP-4-dehydro-3,6-dideoxy-D-glucose <=> CDP-abequose. Reaction R08711. No gene is listed for this step.

[Further reactions]
* Propenoyl-CoA <=> Propanoyl-CoA. Propanoyl-CoA + NADP+ <=> Propenoyl-CoA + NADPH + H+ (R00919, EC 1.3.1.-). Catalysed by acrylyl-CoA reductase (NADPH): B9C48_03095.
* Propanoyl-CoA <=> (S)-Methylmalonyl-CoA. ATP + Propanoyl-CoA + HCO3- <=> ADP + Orthophosphate + (S)-Methylmalonyl-CoA (R01859, EC 6.4.1.3). Catalysed by propionyl-CoA carboxylase beta subunit: B9C48_11305.
* (S)-Methylmalonyl-CoA <=> (R)-Methylmalonyl-CoA. (R)-Methylmalonyl-CoA <=> (S)-Methylmalonyl-CoA (R02765, EC 5.1.99.1). Catalysed by methylmalonyl-CoA/ethylmalonyl-CoA epimerase: B9C48_11310.
* Catechol <=> 2-Hydroxymuconate semialdehyde. Catechol + Oxygen <=> 2-Hydroxymuconate semialdehyde (R00816, EC 1.13.11.2). Catalysed by catechol 2,3-dioxygenase: B9C48_04170.
* 2-Hydroxymuconate <=> gamma-Oxalocrotonate (R03966, EC 5.3.2.6). Catalysed by 4-oxalocrotonate tautomerase: B9C48_17740.
* 4-Methylcatechol <=> 2-Hydroxy-5-methyl-cis,cis-muconic semialdehyde. 4-Methylcatechol + Oxygen <=> 2-Hydroxy-5-methyl-cis,cis-muconic semialdehyde (R05295, EC 1.13.11.2). Catalysed by catechol 2,3-dioxygenase: B9C48_04170.
* 2-Hydroxy-5-methyl-cis,cis-muconate <=> 2-Oxo-5-methyl-cis-muconate (R05389, EC 5.3.2.6). Catalysed by 4-oxalocrotonate tautomerase: B9C48_17740.
* 3-Oxo-OPC8-CoA <=> OPC6-CoA. OPC6-CoA + Acetyl-CoA <=> CoA + 3-Oxo-OPC8-CoA (R07891, EC 2.3.1.16). Catalysed by acetyl-CoA acyltransferase: B9C48_15290.
* 3-Oxo-OPC6-CoA <=> OPC4-CoA. OPC4-CoA + Acetyl-CoA <=> CoA + 3-Oxo-OPC6-CoA (R07895, EC 2.3.1.16). Catalysed by acetyl-CoA acyltransferase: B9C48_15290.
* 3-Oxo-OPC4-CoA <=> (+)-7-Isojasmonic acid CoA. (+)-7-Isojasmonic acid CoA + Acetyl-CoA <=> CoA + 3-Oxo-OPC4-CoA (R07899, EC 2.3.1.16). Catalysed by acetyl-CoA acyltransferase: B9C48_15290.
* Pyruvate <=> Oxaloacetate. ATP + Pyruvate + HCO3- <=> ADP + Orthophosphate + Oxaloacetate (R00344, EC 6.4.1.1). Catalysed by pyruvate carboxylase: B9C48_07520.
* (2S)-Ethylmalonyl-CoA <=> (2R)-Ethylmalonyl-CoA (R09979, EC 5.1.99.1). Catalysed by methylmalonyl-CoA/ethylmalonyl-CoA epimerase: B9C48_11310.
* 2-Oxoglutarate <=> L-Glutamate. L-Glutamate + NADP+ + H2O <=> 2-Oxoglutarate + Ammonia + NADPH + H+ (R00248, EC 1.4.1.13). Catalysed by glutamate synthase (NADPH) large chain: B9C48_09505; glutamate synthase (NADPH) small chain: B9C48_09500.
* D-Erythrose 4-phosphate + Glycerone phosphate <=> Sedoheptulose 1,7-bisphosphate. Sedoheptulose 1,7-bisphosphate <=> Glycerone phosphate + D-Erythrose 4-phosphate (R01829, EC 4.1.2.13). Catalysed by fructose-bisphosphate aldolase, class II: B9C48_17575.
* Geranylgeranyl diphosphate <=> Prephytoene diphosphate. 2 Geranylgeranyl diphosphate <=> Diphosphate + Prephytoene diphosphate (R02065, EC 2.5.1.32). Catalysed by 15-cis-phytoene synthase: B9C48_05490.
* Prephytoene diphosphate <=> 15-cis-Phytoene. Prephytoene diphosphate <=> Diphosphate + 15-cis-Phytoene (R04218, EC 2.5.1.32). Catalysed by 15-cis-phytoene synthase: B9C48_05490.
* trans-Anhydromevalonate 5-phosphate <=> Isopentenyl phosphate. trans-Anhydromevalonate 5-phosphate <=> Isopentenyl phosphate + CO2 (R12895, EC 4.1.1.126). Catalysed by flavin prenyltransferase: B9C48_01915.
* 5-Aminopentanoate <=> 5-Oxopentanoate. 5-Aminopentanoate + 2-Oxoglutarate <=> 5-Oxopentanoate + L-Glutamate (R02274, EC 2.6.1.48). Catalysed by 4-aminobutyrate aminotransferase / (S)-3-amino-2-methylpropionate transaminase / 5-aminovalerate transaminase: B9C48_02090.
* 5-Oxopentanoate <=> Glutarate. 5-Oxopentanoate + NAD+ + H2O <=> Glutarate + NADH + H+ (R02401, EC 1.2.1.20). Catalysed by succinate-semialdehyde dehydrogenase / glutarate-semialdehyde dehydrogenase: gabD.
* L-Lysine <=> D-Lysine (R00460, EC 5.1.1.10). Catalysed by amino-acid racemase: B9C48_02745, B9C48_12230.
* L-2-Aminoadipate <=> 2-Oxoadipate. L-2-Aminoadipate + 2-Oxoglutarate <=> 2-Oxoadipate + L-Glutamate (R01939, EC 2.6.1.39). Catalysed by 2-aminoadipate transaminase: B9C48_16120.
* Hydroxypyruvate <=> D-Glycerate. D-Glycerate + NAD+ <=> Hydroxypyruvate + NADH + H+ (R01388, EC 1.1.1.81). Catalysed by glyoxylate/hydroxypyruvate/2-ketogluconate reductase: B9C48_16380.
* D-Glycerate <=> 2-Phospho-D-glycerate. D-Glycerate + ATP <=> 2-Phospho-D-glycerate + ADP (R08572, EC 2.7.1.165). Catalysed by glycerate 2-kinase: B9C48_00095.
* Glycolate + Oxygen <=> Glyoxylate + Hydrogen peroxide (R00475, EC 1.1.3.15). Catalysed by glycolate dehydrogenase FAD-linked subunit: B9C48_13165; glycolate dehydrogenase iron-sulfur subunit: B9C48_13170.
* Glyoxylate + L-Glutamate <=> 2-Oxoglutarate + Glycine. Glycine + 2-Oxoglutarate <=> Glyoxylate + L-Glutamate (R00372, EC 2.6.1.-). Catalysed by 2-aminoadipate transaminase: B9C48_16120.
* Glyoxylate <=> Glycine. L-Alanine + Glyoxylate <=> Pyruvate + Glycine (R00369, EC 2.6.1.-). Catalysed by 2-aminoadipate transaminase: B9C48_16120.
* Hydroxypyruvate <=> D-Glycerate. D-Glycerate + NADP+ <=> Hydroxypyruvate + NADPH + H+ (R01392, EC 1.1.1.79, 1.1.1.81). Catalysed by glyoxylate/hydroxypyruvate/2-ketogluconate reductase: B9C48_16380.
* Uridine <=> alpha-D-Ribose 1-phosphate. Uridine + Orthophosphate <=> Uracil + alpha-D-Ribose 1-phosphate (R01876, EC 2.4.2.2). Catalysed by pyrimidine-nucleoside phosphorylase: deoA (B9C48_18640).
* 4-Hydroxy-3-polyprenylbenzoate <=> 2-Polyprenylphenol. 2-Polyprenylphenol + CO2 <=> 4-Hydroxy-3-polyprenylbenzoate (R04985, EC 4.1.1.98). Catalysed by flavin prenyltransferase: B9C48_01915.
* 2-Methoxy-6-all-trans-polyprenyl-1,4-benzoquinol <=> 5-Methoxy-2-methyl-3-(all-trans-polyprenyl)benzene-1,4-diol. S-Adenosyl-L-methionine + 2-Methoxy-6-all-trans-polyprenyl-1,4-benzoquinol <=> S-Adenosyl-L-homocysteine + 5-Methoxy-2-methyl-3-(all-trans-polyprenyl)benzene-1,4-diol (R09737, EC 2.1.1.201). Catalysed by demethylmenaquinone methyltransferase / 2-methoxy-6-polyprenyl-1,4-benzoquinol methylase: B9C48_10630.
* UDP-glucose <=> UDP-glucuronate. UDP-glucose + H2O + 2 NAD+ <=> UDP-glucuronate + 2 NADH + 2 H+ (R00286, EC 1.1.1.22). Catalysed by UDPglucose 6-dehydrogenase: B9C48_16795, B9C48_17145.
* Xylitol <=> D-Xylulose. Xylitol + NAD+ <=> D-Xylulose + NADH + H+ (R01896, EC 1.1.1.14). Catalysed by L-iditol 2-dehydrogenase: B9C48_03245.
* D-Xylulose <=> D-Xylulose 5-phosphate. ATP + D-Xylulose <=> ADP + D-Xylulose 5-phosphate (R01639, EC 2.7.1.17). Catalysed by xylulokinase: B9C48_08895.
* Cob(II)yrinate a,c diamide <=> Adenosyl cobyrinate a,c diamide. 2 ATP + 2 Cob(II)yrinate a,c diamide + [Reduced NADPH---hemoprotein reductase] <=> 2 Triphosphate + 2 Adenosyl cobyrinate a,c diamide + [Oxidized NADPH---hemoprotein reductase] (R12184, EC 2.5.1.17). Catalysed by cob(I)alamin adenosyltransferase: B9C48_15475.
* (3S)-3-Hydroxyadipyl-CoA <=> 3-Oxoadipyl-CoA. (3S)-3-Hydroxyadipyl-CoA + NAD+ <=> 3-Oxoadipyl-CoA + NADH + H+ (R06941, EC 1.1.1.157). Catalysed by 3-hydroxybutyryl-CoA dehydrogenase: B9C48_11415.
* 3-Oxoadipyl-CoA <=> Succinyl-CoA. Succinyl-CoA + Acetyl-CoA <=> CoA + 3-Oxoadipyl-CoA (R00829, EC 2.3.1.16). Catalysed by acetyl-CoA acyltransferase: B9C48_15290.
* D-Fructose 6-phosphate <=> D-Mannose 6-phosphate. D-Mannose 6-phosphate <=> D-Fructose 6-phosphate (R00772, EC 5.3.1.8). Catalysed by mannose-6-phosphate isomerase: B9C48_12370, B9C48_16885, B9C48_18360.
* Oxaloacetate <=> L-Aspartate. L-Aspartate + 2-Oxoglutarate <=> Oxaloacetate + L-Glutamate (R00355, EC 2.6.1.1). Catalysed by aspartate aminotransferase: B9C48_10435; aspartate aminotransferase: B9C48_04890.
* N-Acetyl-L-citrulline <=> L-Citrulline. N-Acetyl-L-citrulline + H2O <=> Acetate + L-Citrulline (R09107, EC 3.5.1.16). Catalysed by acetylornithine deacetylase: B9C48_09950.
* Anthraniloyl-CoA <=> 2-Methylquinolin-4-ol. Anthraniloyl-CoA + 2 Malonyl-CoA <=> 2-Methylquinolin-4-ol + 3 CO2 + 3 CoA (R12049, EC 2.3.1.-). Catalysed by acyl carrier protein: B9C48_08045, B9C48_11215.
* Indoleglycerol phosphate <=> Indole. Indoleglycerol phosphate <=> Indole + D-Glyceraldehyde 3-phosphate (R02340, EC 4.2.1.20). Catalysed by tryptophan synthase alpha chain: B9C48_10570; tryptophan synthase beta chain: B9C48_10575.
* Acetate <=> Acetyl-CoA. ATP + Acetate + CoA <=> AMP + Diphosphate + Acetyl-CoA (R00235, EC 6.2.1.1). Catalysed by acetyl-CoA synthetase: B9C48_13550, B9C48_13720.
* 5,10-Methylenetetrahydrofolate <=> 5-Methyltetrahydrofolate. 5-Methyltetrahydrofolate + NAD+ <=> 5,10-Methylenetetrahydrofolate + NADH + H+ (R07168, EC 1.5.1.54). Catalysed by methionine synthase / methylenetetrahydrofolate reductase (NADH): B9C48_05535.
* 2-Oxo-3-hydroxy-4-phosphobutanoate <=> O-Phospho-4-hydroxy-L-threonine. O-Phospho-4-hydroxy-L-threonine + 2-Oxoglutarate <=> 2-Oxo-3-hydroxy-4-phosphobutanoate + L-Glutamate (R05085, EC 2.6.1.52). Catalysed by phosphoserine aminotransferase: B9C48_05135.
* L-4-Hydroxyphenylglycine + L-Arginine + L-Serine <=> Nocardicin G. 5 ATP + 3 L-4-Hydroxyphenylglycine + L-Arginine + L-Serine + H2O <=> 5 AMP + 5 Diphosphate + Nocardicin G + L-4-Hydroxyphenylglycyl-L-arginine (R10880). Catalysed by MbtH protein: B9C48_14820.
* Thiamin monophosphate <=> Thiamine. Thiamin monophosphate + H2O <=> Thiamine + Orthophosphate (R02135, EC 3.1.3.1). Catalysed by alkaline phosphatase: B9C48_04825.
* Thiamine <=> Thiamin diphosphate. ATP + Thiamine <=> AMP + Thiamin diphosphate (R00619, EC 2.7.6.2). Catalysed by thiamine pyrophosphokinase: B9C48_07985.
* 2-trans,6-trans-Farnesal <=> Farnesoic acid. 2-trans,6-trans-Farnesal + NAD+ + H2O <=> Farnesoic acid + NADH + H+ (R08146, EC 1.2.1.3). Catalysed by aldehyde dehydrogenase (NAD+): B9C48_09715, B9C48_13610, B9C48_18845.
* Carbamoyl phosphate <=> N-Carbamoyl-L-aspartate. Carbamoyl phosphate + L-Aspartate <=> Orthophosphate + N-Carbamoyl-L-aspartate (R01397, EC 2.1.3.2). Catalysed by aspartate carbamoyltransferase catalytic subunit: B9C48_07825.
* N-Carbamoyl-L-aspartate <=> (S)-Dihydroorotate. (S)-Dihydroorotate + H2O <=> N-Carbamoyl-L-aspartate (R01993, EC 3.5.2.3). Catalysed by dihydroorotase: B9C48_07830.
* (S)-Dihydroorotate <=> Orotate. (S)-Dihydroorotate + NAD+ <=> Orotate + H+ + NADH (R01869, EC 1.3.1.14). Catalysed by dihydroorotate dehydrogenase electron transfer subunit: B9C48_07845.
* Orotate + 5-Phospho-alpha-D-ribose 1-diphosphate <=> Orotidine 5'-phosphate. Orotidine 5'-phosphate + Diphosphate <=> Orotate + 5-Phospho-alpha-D-ribose 1-diphosphate (R01870, EC 2.4.2.10). Catalysed by orotate phosphoribosyltransferase: B9C48_07860.
* Orotidine 5'-phosphate <=> UMP. Orotidine 5'-phosphate <=> UMP + CO2 (R00965, EC 4.1.1.23). Catalysed by orotidine-5'-phosphate decarboxylase: B9C48_07855.
* (S)-Allantoin <=> Allantoate. (S)-Allantoin + H2O <=> Allantoate (R02425, EC 3.5.2.5). Catalysed by allantoinase: B9C48_15070.
* L-Threonine <=> 2-Oxobutanoate. L-Threonine <=> 2-Oxobutanoate + Ammonia (R00996, EC 4.3.1.19). Catalysed by threonine dehydratase: B9C48_10135.
* Pimelate <=> Pimeloyl-CoA. ATP + Pimelate + CoA <=> AMP + Diphosphate + Pimeloyl-CoA (R03209, EC 6.2.1.14). Catalysed by 6-carboxyhexanoate--CoA ligase: B9C48_09335.
* 7,8-Dihydroneopterin 3'-triphosphate <=> 6-Pyruvoyltetrahydropterin. 7,8-Dihydroneopterin 3'-triphosphate <=> 6-Pyruvoyltetrahydropterin + Triphosphate (R04286, EC 4.2.3.12). Catalysed by 6-pyruvoyltetrahydropterin/6-carboxytetrahydropterin synthase: B9C48_06910.
* L-Serine <=> O-Acetyl-L-serine. L-Serine + Acetyl-CoA <=> O-Acetyl-L-serine + CoA (R00586, EC 2.3.1.30). Catalysed by serine O-acetyltransferase: B9C48_00615.
* (2R)-3-Sulfolactate <=> 3-Sulfopyruvate. (2R)-3-Sulfolactate + NAD+ <=> 3-Sulfopyruvate + NADH + H+ (R07136, EC 1.1.1.37). Catalysed by malate dehydrogenase: B9C48_13375.
* L-Arginine <=> L-Ornithine + Urea. L-Arginine + H2O <=> L-Ornithine + Urea (R00551, EC 3.5.3.1). Catalysed by arginase: B9C48_18995.
* 3-Oxopropanoate <=> Acetyl-CoA. 3-Oxopropanoate + CoA + NAD+ <=> Acetyl-CoA + CO2 + NADH + H+ (R00705, EC 1.2.1.18, 1.2.1.27). Catalysed by malonate-semialdehyde dehydrogenase (acetylating) / methylmalonate-semialdehyde dehydrogenase: B9C48_18790.
* 3-Oxopropanoate <=> Acetyl-CoA. 3-Oxopropanoate + CoA + NADP+ <=> Acetyl-CoA + CO2 + NADPH + H+ (R00706, EC 1.2.1.18). Catalysed by malonate-semialdehyde dehydrogenase (acetylating) / methylmalonate-semialdehyde dehydrogenase: B9C48_18790.
* O-Phospho-L-homoserine <=> L-Threonine. O-Phospho-L-homoserine + H2O <=> L-Threonine + Orthophosphate (R01466, EC 4.2.3.1). Catalysed by threonine synthase: B9C48_14995.
* L-Ribulose 5-phosphate <=> D-Xylulose 5-phosphate (R05850, EC 5.1.3.4). Catalysed by L-ribulose-5-phosphate 4-epimerase: B9C48_13210.
